Anthocyanin biosynthesis in an organism or community that the file does not name
Subsystem of FNEB6-bin-10 (celawson87/reverseEcology), a genome-scale metabolic model of an organism or community that the file does not name. It holds 6 reactions and 1 gene.
The model file names no subsystems; reactions are grouped by the subsystem or pathway that their identifiers have in BiGG, VMH, KEGG or MetaCyc, so a group may be only a fragment of its pathway.

- 4-Coumaroyl-CoA + Pelargonin ⇌ CoA + Pelargonidin 3-O-beta-D-glucoside 5-O-(6-coumaroyl-beta-D-glucoside) in the cytosol. hydroxycinnamoyl CoA anthocyanidin 3 5 diglucoside 5 O glucoside 6 O hydroxycinnamoyltransferase (EC 2.3.1.153), encoded by FNEB6-bin-10_CDS_13148.
- Caffeoyl-CoA + Cyanin ⇌ CoA + Cyanidin 3-glucoside 5-caffeoylglucoside in the cytosol. hydroxycinnamoyl CoA anthocyanidin 3 5 diglucoside 5 O glucoside 6 O hydroxycinnamoyltransferase (EC 2.3.1.153), encoded by FNEB6-bin-10_CDS_13148.
- Caffeoyl-CoA + Delphin ⇌ CoA + Delphinidin 3-glucoside 5-caffoyl-glucoside in the cytosol. hydroxycinnamoyl CoA anthocyanidin 3 5 diglucoside 5 O glucoside 6 O hydroxycinnamoyltransferase (EC 2.3.1.153), encoded by FNEB6-bin-10_CDS_13148.
- 4-Coumaroyl-CoA + Delphin ⇌ CoA + Delphinidin 3-O-beta-D-glucoside 5-O-(6-coumaroyl-beta-D-glucoside) in the cytosol. hydroxycinnamoyl CoA anthocyanidin 3 5 diglucoside 5 O glucoside 6 O hydroxycinnamoyltransferase (EC 2.3.1.153), encoded by FNEB6-bin-10_CDS_13148.
- Caffeoyl-CoA + Pelargonin ⇌ CoA + Pelargonidin 3-glucoside 5-caffeoylglucoside in the cytosol. hydroxycinnamoyl CoA anthocyanidin 3 5 diglucoside 5 O glucoside 6 O hydroxycinnamoyltransferase (EC 2.3.1.153), encoded by FNEB6-bin-10_CDS_13148.
- 4-Coumaroyl-CoA + Cyanin ⇌ CoA + Cyanidin 3-O-beta-D-glucoside 5-O-(6-coumaroyl-beta-D-glucoside) in the cytosol. hydroxycinnamoyl CoA anthocyanidin 3 5 diglucoside 5 O glucoside 6 O hydroxycinnamoyltransferase (EC 2.3.1.153), encoded by FNEB6-bin-10_CDS_13148.